A KEGG organism pathway
Organism: Melaminivora suipulveris (Prokaryotes > Bacteria > Betaproteobacteria > Melaminivora) (part 2 of 2)
Projected from a reference pathway through KEGG orthologs, so not all of it need apply to this organism.

[Further reactions]
  Glycolate <=> Glyoxylate. Glycolate + Acceptor <=> Glyoxylate + Reduced acceptor (R00476, EC 1.1.99.14). Catalysed by glycolate dehydrogenase FAD-linked subunit: C6568_06910; glycolate dehydrogenase FAD-binding subunit: C6568_08115; glycolate dehydrogenase iron-sulfur subunit: C6568_08105.
  Fumarate + Acetoacetate <=> 4-Fumarylacetoacetate. Acetoacetate + Fumarate <=> 4-Fumarylacetoacetate + H2O (R01364, EC 3.7.1.2). Catalysed by fumarylacetoacetate (FAA) hydrolase: C6568_01990, C6568_06810.
  (S)-Malate <=> Glyoxylate. (S)-Malate + CoA <=> Acetyl-CoA + H2O + Glyoxylate (R00472, EC 2.3.3.9). Catalysed by malate synthase: C6568_07410.
  Pyruvate <=> Phosphoenolpyruvate. ATP + Pyruvate <=> ADP + Phosphoenolpyruvate (R00200, EC 2.7.1.40). Catalysed by pyruvate kinase: pyk (C6568_09820).
  Pyruvate <=> Acetyl-CoA. Pyruvate + CoA + NAD+ <=> Acetyl-CoA + CO2 + NADH + H+ (R00209, EC 1.2.1.104). Catalysed by pyruvate dehydrogenase E1 component: aceE (C6568_17495); dihydrolipoyl dehydrogenase: lpdA (C6568_00205), lpdA (C6568_05965), C6568_17255, lpdA (C6568_17505); pyruvate dehydrogenase E2 component (dihydrolipoyllysine-residue acetyltransferase): aceF (C6568_17500).
  Succinate semialdehyde <=> Succinate. Succinate semialdehyde + NAD+ + H2O <=> Succinate + NADH + H+ (R00713, EC 1.2.1.16). Catalysed by succinate-semialdehyde dehydrogenase / glutarate-semialdehyde dehydrogenase: C6568_13725.
  Succinate semialdehyde <=> Succinate. Succinate semialdehyde + NADP+ + H2O <=> Succinate + NADPH + H+ (R00714, EC 1.2.1.16, 1.2.1.79). Catalysed by succinate-semialdehyde dehydrogenase / glutarate-semialdehyde dehydrogenase: C6568_13725.
  (S)-3-Hydroxybutanoyl-CoA <=> Acetoacetyl-CoA. (S)-3-Hydroxybutanoyl-CoA + NADP+ <=> Acetoacetyl-CoA + NADPH + H+ (R01976, EC 1.1.1.157). Catalysed by 3-hydroxybutyryl-CoA dehydrogenase: C6568_06350.
  Oxaloacetate <=> Phosphoenolpyruvate. GTP + Oxaloacetate <=> GDP + Phosphoenolpyruvate + CO2 (R00431, EC 4.1.1.32). Catalysed by phosphoenolpyruvate carboxykinase (GTP): C6568_09400.
  Oxaloacetate <=> Phosphoenolpyruvate. ITP + Oxaloacetate <=> IDP + Phosphoenolpyruvate + CO2 (R00726, EC 4.1.1.32). Catalysed by phosphoenolpyruvate carboxykinase (GTP): C6568_09400.
  Adipyl-CoA <=> 5-Carboxy-2-pentenoyl-CoA. Adipyl-CoA + FAD <=> 5-Carboxy-2-pentenoyl-CoA + FADH2 (R06943, EC 1.3.99.-). Catalysed by acyl-CoA dehydrogenase: C6568_08330.
  L-Glutamate <=> 2-Oxoglutarate. L-Glutamate + NAD+ + H2O <=> 2-Oxoglutarate + Ammonia + NADH + H+ (R00243, EC 1.4.1.3). Catalysed by glutamate dehydrogenase (NAD(P)+): C6568_08300.
  2-Oxoglutarate <=> Succinyl-CoA. 2-Oxoglutarate + CoA + NAD+ <=> Succinyl-CoA + CO2 + NADH + H+ (R08549, EC 1.2.1.105). Catalysed by 2-oxoglutarate dehydrogenase E1 component: sucA (C6568_00190); dihydrolipoyl dehydrogenase: lpdA, C6568_17255; 2-oxoglutarate dehydrogenase E2 component (dihydrolipoamide succinyltransferase): C6568_00195.
  L-Glutamate <=> L-Glutamyl-tRNA(Glu). tRNA(Glu) + L-Glutamate + ATP <=> L-Glutamyl-tRNA(Glu) + Diphosphate + AMP (R05578, EC 6.1.1.17). Catalysed by glutamyl-tRNA synthetase: C6568_15525.
  L-Glutamyl-tRNA(Glu) <=> (S)-4-Amino-5-oxopentanoate. L-Glutamyl-tRNA(Glu) + NADPH + H+ <=> (S)-4-Amino-5-oxopentanoate + tRNA(Glu) + NADP+ (R04109, EC 1.2.1.70). Catalysed by glutamyl-tRNA reductase: C6568_03895.
  (S)-4-Amino-5-oxopentanoate <=> 5-Aminolevulinate. 5-Aminolevulinate <=> (S)-4-Amino-5-oxopentanoate (R02272, EC 5.4.3.8). Catalysed by glutamate-1-semialdehyde 2,1-aminomutase: hemL (C6568_12220).
  5-Aminolevulinate <=> Porphobilinogen. 2 5-Aminolevulinate <=> Porphobilinogen + 2 H2O (R00036, EC 4.2.1.24). Catalysed by porphobilinogen synthase: C6568_07675.
  Porphobilinogen <=> Hydroxymethylbilane. 4 Porphobilinogen + H2O <=> Hydroxymethylbilane + 4 Ammonia (R00084, EC 2.5.1.61). Catalysed by hydroxymethylbilane synthase: C6568_14150.
  Hydroxymethylbilane <=> Uroporphyrinogen III. Hydroxymethylbilane <=> Uroporphyrinogen III + H2O (R03165, EC 4.2.1.75). Catalysed by uroporphyrinogen-III synthase: C6568_14145.
  Uroporphyrinogen III <=> Precorrin 2. 2 S-Adenosyl-L-methionine + Uroporphyrinogen III <=> 2 S-Adenosyl-L-homocysteine + Precorrin 2 (R03194, EC 2.1.1.107). Catalysed by uroporphyrin-III C-methyltransferase: cobA (C6568_02255); uroporphyrin-III C-methyltransferase: C6568_14140.
  Isocitrate <=> Glyoxylate. Isocitrate <=> Succinate + Glyoxylate (R00479, EC 4.1.3.1). Catalysed by isocitrate/methylisocitrate lyase: C6568_15210.
  3-Phospho-D-glycerate <=> 3-Phosphonooxypyruvate. 3-Phospho-D-glycerate + NAD+ <=> 3-Phosphonooxypyruvate + NADH + H+ (R01513, EC 1.1.1.95). Catalysed by D-3-phosphoglycerate dehydrogenase / 2-oxoglutarate reductase: C6568_01720, C6568_03855.
  D-Ribose 5-phosphate <=> 5-Phospho-alpha-D-ribose 1-diphosphate. ATP + D-Ribose 5-phosphate <=> AMP + 5-Phospho-alpha-D-ribose 1-diphosphate (R01049, EC 2.7.6.1). Catalysed by ribose-phosphate pyrophosphokinase: C6568_13155.
  L-Serine <=> O-Acetyl-L-serine. L-Serine + Acetyl-CoA <=> O-Acetyl-L-serine + CoA (R00586, EC 2.3.1.30). Catalysed by serine O-acetyltransferase: cysE (C6568_14660).
  Hydrogen sulfide + O-Acetyl-L-serine <=> Acetate + L-Cysteine. O-Acetyl-L-serine + Hydrogen sulfide <=> L-Cysteine + Acetate (R00897, EC 2.5.1.47). Catalysed by cysteine synthase: cysK (C6568_11670), C6568_13840.
  L-Serine <=> 5,10-Methylenetetrahydromethanopterin. L-Serine + 5,6,7,8-Tetrahydromethanopterin <=> 5,10-Methylenetetrahydromethanopterin + Glycine + H2O (R09099, EC 2.1.2.1). Catalysed by glycine hydroxymethyltransferase: glyA.
  2-Phospho-D-glycerate <=> 3-Phospho-D-glycerate (R01518, EC 5.4.2.11). Catalysed by 2,3-bisphosphoglycerate-dependent phosphoglycerate mutase: C6568_12650; 2,3-bisphosphoglycerate-dependent phosphoglycerate mutase: C6568_06190.
  alpha-D-Glucose 6-phosphate <=> beta-D-Fructose 6-phosphate (R02740, EC 5.3.1.9). Catalysed by glucose-6-phosphate isomerase: C6568_04845.
  4-Maleylacetoacetate <=> 4-Fumarylacetoacetate (R03181, EC 5.2.1.2). Catalysed by maleylacetoacetate isomerase: maiA (C6568_01985).
  3-Fumarylpyruvate <=> Fumarate + Pyruvate. 3-Fumarylpyruvate + H2O <=> Fumarate + Pyruvate (R01085, EC 3.7.1.20). Catalysed by fumarylpyruvate hydrolase: C6568_00835.
  Formate <=> CO2. Formate + NAD+ <=> H+ + CO2 + NADH (R00519, EC 1.17.1.9). Catalysed by formate dehydrogenase major subunit: fdnG (C6568_12920); formate dehydrogenase iron-sulfur subunit: fdxH (C6568_12915); formate dehydrogenase subunit gamma: C6568_12910.
  2,3-Dihydroxytoluene <=> 2-Hydroxy-6-keto-2,4-heptadienoate. 2,3-Dihydroxytoluene + Oxygen <=> 2-Hydroxy-6-keto-2,4-heptadienoate (R04089, EC 1.13.11.2). Catalysed by catechol 2,3-dioxygenase: C6568_07875.
  S-(Hydroxymethyl)glutathione <=> S-Formylglutathione. S-(Hydroxymethyl)glutathione + NAD+ <=> S-Formylglutathione + NADH + H+ (R06983, EC 1.1.1.284). Catalysed by S-(hydroxymethyl)glutathione dehydrogenase / alcohol dehydrogenase: C6568_02135.
  S-Formylglutathione <=> Formate. S-Formylglutathione + H2O <=> Formate + Glutathione (R00527, EC 3.1.2.12). Catalysed by S-formylglutathione hydrolase: fghA (C6568_02140).
  Toluene <=> o-Cresol. Toluene + Oxygen + NADH + H+ <=> o-Cresol + NAD+ + H2O (R03560, EC 1.14.13.243). Catalysed by phenol/toluene 2-monooxygenase (NADH) P3/A3: C6568_07895; phenol/toluene 2-monooxygenase (NADH) P1/A1: C6568_07905; phenol/toluene 2-monooxygenase (NADH) P2/A2: C6568_07900; phenol/toluene 2-monooxygenase (NADH) P4/A4: C6568_07890; phenol/toluene 2-monooxygenase (NADH) P5/A5: C6568_07885; phenol/toluene 2-monooxygenase (NADH) P0/A0: C6568_07910.
  o-Cresol <=> 2,3-Dihydroxytoluene. o-Cresol + Oxygen + NADH + H+ <=> 2,3-Dihydroxytoluene + NAD+ + H2O (R03608, EC 1.14.13.243). Catalysed by phenol/toluene 2-monooxygenase (NADH) P3/A3: C6568_07895; phenol/toluene 2-monooxygenase (NADH) P1/A1: C6568_07905; phenol/toluene 2-monooxygenase (NADH) P2/A2: C6568_07900; phenol/toluene 2-monooxygenase (NADH) P4/A4: C6568_07890; phenol/toluene 2-monooxygenase (NADH) P5/A5: C6568_07885; phenol/toluene 2-monooxygenase (NADH) P0/A0: C6568_07910.
  D-Gluconic acid <=> 2-Keto-D-gluconic acid. D-Gluconic acid + NADP+ <=> 2-Keto-D-gluconic acid + NADPH + H+ (R01739, EC 1.1.1.215). Catalysed by glyoxylate/hydroxypyruvate/2-ketogluconate reductase: C6568_15605.
  L-Aspartate 4-semialdehyde <=> (2S,4S)-4-Hydroxy-2,3,4,5-tetrahydrodipicolinate. L-Aspartate 4-semialdehyde + Pyruvate <=> (2S,4S)-4-Hydroxy-2,3,4,5-tetrahydrodipicolinate + H2O (R10147, EC 4.3.3.7). Catalysed by 4-hydroxy-tetrahydrodipicolinate synthase: C6568_13585.
  3-Hydroxypimeloyl-CoA <=> 3-Oxopimeloyl-CoA. 3-Hydroxypimeloyl-CoA + NAD+ <=> 3-Oxopimeloyl-CoA + NADH + H+ (R05305, EC 1.1.1.35). Catalysed by 3-hydroxyacyl-CoA dehydrogenase / enoyl-CoA hydratase / 3-hydroxybutyryl-CoA epimerase: C6568_13675; 3-hydroxyacyl-CoA dehydrogenase: C6568_01980, C6568_05360, C6568_11590.
  3-Oxopimeloyl-CoA <=> Glutaryl-CoA. 3-Oxopimeloyl-CoA + CoA <=> Glutaryl-CoA + Acetyl-CoA (R05586, EC 2.3.1.16). Catalysed by acetyl-CoA acyltransferase: C6568_05355, C6568_08460.
  Xanthine <=> Urate. Xanthine + NAD+ + H2O <=> Urate + NADH + H+ (R02103, EC 1.17.1.4). Catalysed by xanthine dehydrogenase YagR molybdenum-binding subunit: C6568_03445; xanthine dehydrogenase YagS FAD-binding subunit: C6568_03440; xanthine dehydrogenase small subunit: xdhA (C6568_13915); xanthine dehydrogenase large subunit: xdhB (C6568_13910); xanthine dehydrogenase YagT iron-sulfur-binding subunit: C6568_03435.
  5-Hydroxyisourate <=> 5-Hydroxy-2-oxo-4-ureido-2,5-dihydro-1H-imidazole-5-carboxylate. 5-Hydroxyisourate + H2O <=> 5-Hydroxy-2-oxo-4-ureido-2,5-dihydro-1H-imidazole-5-carboxylate (R06601, EC 3.5.2.17). Catalysed by 5-hydroxyisourate hydrolase: uraH (C6568_14215).
  (S)-Allantoin <=> Allantoate. (S)-Allantoin + H2O <=> Allantoate (R02425, EC 3.5.2.5). Catalysed by allantoinase: puuE (C6568_14185).
  Ammonia <=> L-Glutamine. ATP + L-Glutamate + Ammonia <=> ADP + Orthophosphate + L-Glutamine (R00253, EC 6.3.1.2). Catalysed by glutamine synthetase: glnA (C6568_02500).
  Urate <=> 5-Hydroxyisourate. Urate + NADH + H+ + Oxygen <=> 5-Hydroxyisourate + NAD+ + H2O (R09514, EC 1.14.13.113). Catalysed by FAD-dependent urate hydroxylase: C6568_10750.
  O-Succinyl-L-homoserine + Hydrogen sulfide <=> L-Homocysteine + Succinate (R01288, EC 2.5.1.-). Catalysed by O-succinylhomoserine sulfhydrylase: C6568_15520.
  Hydrogen sulfide <=> Polysulfide. n Hydrogen sulfide + n Quinone <=> Polysulfide + n Hydroquinone (R10152, EC 1.8.5.4). Catalysed by sulfide:quinone oxidoreductase: C6568_00960.
  3-Oxoadipate <=> 3-Oxoadipyl-CoA. Succinyl-CoA + 3-Oxoadipate <=> Succinate + 3-Oxoadipyl-CoA (R02990, EC 2.8.3.6). Catalysed by 3-oxoadipate CoA-transferase, alpha subunit: C6568_12455; 3-oxoadipate CoA-transferase, beta subunit: C6568_12460.
  Thiosulfate <=> Sulfite. Thiosulfate + Cyanide ion <=> Sulfite + Thiocyanate (R01931, EC 2.8.1.1). Catalysed by thiosulfate/3-mercaptopyruvate sulfurtransferase: C6568_03225, C6568_13730.
  Thiosulfate <=> Tetrathionate. Tetrathionate + 2 e- <=> 2 Thiosulfate (R10150). Catalysed by tetrathionate reductase subunit A: C6568_15110; tetrathionate reductase subunit B: C6568_15120; tetrathionate reductase subunit C: C6568_15115.
  D-Glucose 1-phosphate <=> UDP-glucose. UTP + D-Glucose 1-phosphate <=> Diphosphate + UDP-glucose (R00289, EC 2.7.7.9). Catalysed by UTP--glucose-1-phosphate uridylyltransferase: galU (C6568_14540).
  UDP-glucose <=> UDP-glucuronate. UDP-glucose + H2O + 2 NAD+ <=> UDP-glucuronate + 2 NADH + 2 H+ (R00286, EC 1.1.1.22). Catalysed by UDPglucose 6-dehydrogenase: C6568_03045.
  O-Phospho-L-serine <=> L-Serine. O-Phospho-L-serine + H2O <=> L-Serine + Orthophosphate (R00582, EC 3.1.3.3). Catalysed by phosphoserine phosphatase: serB (C6568_00625).
  Ethanol <=> Acetaldehyde. Ethanol + NAD+ <=> Acetaldehyde + NADH + H+ (R00754, EC 1.1.1.1). Catalysed by S-(hydroxymethyl)glutathione dehydrogenase / alcohol dehydrogenase: C6568_02135; alcohol dehydrogenase, propanol-preferring: C6568_00595.
  D-Fructose 1-phosphate <=> Glycerone phosphate. D-Fructose 1-phosphate <=> Glycerone phosphate + D-Glyceraldehyde (R02568, EC 4.1.2.13). Catalysed by fructose-bisphosphate aldolase, class II: C6568_09815.
  beta-D-Glucose <=> beta-D-Glucose 6-phosphate. ATP + beta-D-Glucose <=> ADP + beta-D-Glucose 6-phosphate (R01600, EC 2.7.1.2). Catalysed by glucokinase: C6568_06135.
  alpha-D-Glucose <=> alpha-D-Glucose 6-phosphate. ATP + alpha-D-Glucose <=> ADP + alpha-D-Glucose 6-phosphate (R01786, EC 2.7.1.2). Catalysed by glucokinase: C6568_06135.
  Butanal <=> Butanoyl-CoA. Butanal + CoA + NAD+ <=> Butanoyl-CoA + NADH + H+ (R01172, EC 1.2.1.10, 1.2.1.87). Catalysed by acetaldehyde/propanal dehydrogenase: C6568_07855.
  Butanoyl-CoA <=> Crotonoyl-CoA. Butanoyl-CoA + FAD <=> FADH2 + Crotonoyl-CoA (R01175, EC 1.3.8.1). Catalysed by butyryl-CoA dehydrogenase: C6568_11335.
  Benzoyl phosphate <=> Benzoate. Benzoyl phosphate + H2O <=> Benzoate + Orthophosphate (R01421, EC 3.6.1.7). Catalysed by acylphosphatase: C6568_09045.
  Pyridoxamine <=> Pyridoxal. Pyridoxamine + H2O + Oxygen <=> Pyridoxal + Ammonia + Hydrogen peroxide (R01710, EC 1.4.3.5). Catalysed by pyridoxamine 5'-phosphate oxidase: pdxH (C6568_01035).
  Pyridoxine <=> Pyridoxal. Pyridoxine + Oxygen <=> Pyridoxal + Hydrogen peroxide (R01711, EC 1.4.3.5). Catalysed by pyridoxamine 5'-phosphate oxidase: pdxH.
  L-Homoserine <=> O-Phospho-L-homoserine. ATP + L-Homoserine <=> ADP + O-Phospho-L-homoserine (R01771, EC 2.7.1.39). Catalysed by homoserine kinase type II: C6568_14040.
  O-Phospho-L-homoserine <=> L-Threonine. O-Phospho-L-homoserine + H2O <=> L-Threonine + Orthophosphate (R01466, EC 4.2.3.1). Catalysed by threonine synthase: C6568_02810.
  L-Homoserine <=> L-Aspartate 4-semialdehyde. L-Homoserine + NAD+ <=> L-Aspartate 4-semialdehyde + NADH + H+ (R01773, EC 1.1.1.3). Catalysed by homoserine dehydrogenase: C6568_02825.
  L-Homoserine <=> L-Aspartate 4-semialdehyde. L-Homoserine + NADP+ <=> L-Aspartate 4-semialdehyde + NADPH + H+ (R01775, EC 1.1.1.3). Catalysed by homoserine dehydrogenase: C6568_02825.
  L-Homoserine <=> O-Succinyl-L-homoserine. Succinyl-CoA + L-Homoserine <=> CoA + O-Succinyl-L-homoserine (R01777, EC 2.3.1.46). Catalysed by homoserine O-acetyltransferase/O-succinyltransferase: C6568_09270, C6568_09590.
  (4R,7R)-4-Isopropenyl-7-methyl-2-oxo-oxepanone <=> (3R)-6-Hydroxy-3-isopropenyl-heptanoate. (4R,7R)-4-Isopropenyl-7-methyl-2-oxo-oxepanone + H2O <=> (3R)-6-Hydroxy-3-isopropenyl-heptanoate (R06390, EC 3.1.1.83). Catalysed by epsilon-lactone hydrolase: C6568_17105.
  epsilon-Caprolactone <=> 6-Hydroxyhexanoic acid. epsilon-Caprolactone + H2O <=> 6-Hydroxyhexanoic acid (R03751, EC 3.1.1.83). Catalysed by epsilon-lactone hydrolase: C6568_17105.
  meso-2,6-Diaminoheptanedioate <=> L-Lysine. meso-2,6-Diaminoheptanedioate <=> L-Lysine + CO2 (R00451, EC 4.1.1.20). Catalysed by diaminopimelate decarboxylase: lysA (C6568_04470).
  Geranoyl-CoA <=> 3-(4-Methylpent-3-en-1-yl)pent-2-enedioyl-CoA. ATP + Geranoyl-CoA + HCO3- <=> ADP + Orthophosphate + 3-(4-Methylpent-3-en-1-yl)pent-2-enedioyl-CoA (R03494, EC 6.4.1.5). Catalysed by geranyl-CoA carboxylase alpha subunit: C6568_08040; geranyl-CoA carboxylase beta subunit: C6568_08050.
  3-Hydroxy-3-(4-methylpent-3-en-1-yl)glutaryl-CoA <=> 7-Methyl-3-oxo-6-octenoyl-CoA. 3-Hydroxy-3-(4-methylpent-3-en-1-yl)glutaryl-CoA <=> 7-Methyl-3-oxo-6-octenoyl-CoA + Acetate (R08090, EC 4.1.3.4). Catalysed by hydroxymethylglutaryl-CoA lyase: C6568_11510.
  7-Methyl-3-oxo-6-octenoyl-CoA <=> 5-Methylhex-4-enoyl-CoA + Acetyl-CoA. 7-Methyl-3-oxo-6-octenoyl-CoA + CoA <=> 5-Methylhex-4-enoyl-CoA + Acetyl-CoA (R08091, EC 2.3.1.16). Catalysed by acetyl-CoA acyltransferase: C6568_05355, C6568_08460.
  (2E)-5-Methylhexa-2,4-dienoyl-CoA <=> 3-Hydroxy-5-methylhex-4-enoyl-CoA. (2E)-5-Methylhexa-2,4-dienoyl-CoA + H2O <=> 3-Hydroxy-5-methylhex-4-enoyl-CoA (R08093, EC 4.2.1.17). Catalysed by enoyl-CoA hydratase: C6568_12030; 3-hydroxyacyl-CoA dehydrogenase / enoyl-CoA hydratase / 3-hydroxybutyryl-CoA epimerase: C6568_13675.
  3-Hydroxy-5-methylhex-4-enoyl-CoA <=> 5-Methyl-3-oxo-4-hexenoyl-CoA. 3-Hydroxy-5-methylhex-4-enoyl-CoA + NAD+ <=> 5-Methyl-3-oxo-4-hexenoyl-CoA + NADH + H+ (R08094, EC 1.1.1.35). Catalysed by 3-hydroxyacyl-CoA dehydrogenase / enoyl-CoA hydratase / 3-hydroxybutyryl-CoA epimerase: C6568_13675.
  5-Methyl-3-oxo-4-hexenoyl-CoA <=> 3-Methylcrotonyl-CoA. 5-Methyl-3-oxo-4-hexenoyl-CoA + CoA <=> 3-Methylcrotonyl-CoA + Acetyl-CoA (R08095, EC 2.3.1.16). Catalysed by acetyl-CoA acyltransferase: C6568_05355, C6568_08460.
  O-Phospho-L-serine <=> 3-Phosphonooxypyruvate. O-Phospho-L-serine + 2-Oxoglutarate <=> 3-Phosphonooxypyruvate + L-Glutamate (R04173, EC 2.6.1.52). Catalysed by phosphoserine aminotransferase: C6568_01150.
  2,3,4,5-Tetrahydrodipicolinate <=> (2S,4S)-4-Hydroxy-2,3,4,5-tetrahydrodipicolinate. 2,3,4,5-Tetrahydrodipicolinate + NAD+ + H2O <=> (2S,4S)-4-Hydroxy-2,3,4,5-tetrahydrodipicolinate + NADH + H+ (R04198, EC 1.17.1.8). Catalysed by 4-hydroxy-tetrahydrodipicolinate reductase: C6568_10405.
  2,3,4,5-Tetrahydrodipicolinate <=> (2S,4S)-4-Hydroxy-2,3,4,5-tetrahydrodipicolinate. 2,3,4,5-Tetrahydrodipicolinate + NADP+ + H2O <=> (2S,4S)-4-Hydroxy-2,3,4,5-tetrahydrodipicolinate + NADPH + H+ (R04199, EC 1.17.1.8). Catalysed by 4-hydroxy-tetrahydrodipicolinate reductase: C6568_10405.
  Protoanemonin <=> cis-Acetylacrylate. Protoanemonin + H2O <=> cis-Acetylacrylate (R05510, EC 3.1.1.45). Catalysed by carboxymethylenebutenolidase: C6568_03460, C6568_07710.
  N-Succinyl-LL-2,6-diaminoheptanedioate <=> N-Succinyl-2-L-amino-6-oxoheptanedioate. N-Succinyl-LL-2,6-diaminoheptanedioate + 2-Oxoglutarate <=> N-Succinyl-2-L-amino-6-oxoheptanedioate + L-Glutamate (R04475, EC 2.6.1.17). Catalysed by acetylornithine/N-succinyldiaminopimelate aminotransferase: C6568_14350.
  cis-4-Carboxymethylenebut-2-en-4-olide <=> 2-Maleylacetate. cis-4-Carboxymethylenebut-2-en-4-olide + H2O <=> 2-Maleylacetate (R03893, EC 3.1.1.45). Catalysed by carboxymethylenebutenolidase: C6568_03460, C6568_07710.
  3-Sulfocatechol <=> 2-Hydroxymuconate. 3-Sulfocatechol + Oxygen + H2O <=> 2-Hydroxymuconate + Sulfite (R07795, EC 1.13.11.2). Catalysed by catechol 2,3-dioxygenase: C6568_07875.
  Ethanol <=> Acetaldehyde. Ethanol + 2 Ferricytochrome c <=> 2 Ferrocytochrome c + Acetaldehyde + 2 H+ (R05198, EC 1.1.2.8). Catalysed by alcohol dehydrogenase (cytochrome c): C6568_11420.
  1,2-Dichloroethane <=> 2-Chloroethanol. 1,2-Dichloroethane + H2O <=> 2-Chloroethanol + Hydrochloric acid (R05284, EC 3.8.1.5). Catalysed by haloalkane dehalogenase: C6568_01500.
  2-Chloroethanol <=> Chloroacetaldehyde. 2-Chloroethanol + 2 Ferricytochrome c <=> Chloroacetaldehyde + 2 Ferrocytochrome c + 2 H+ (R05285, EC 1.1.2.8). Catalysed by alcohol dehydrogenase (cytochrome c): C6568_11420.
  Chloroacetaldehyde <=> Chloroacetic acid. Chloroacetaldehyde + NAD+ + H2O <=> Chloroacetic acid + NADH + H+ (R05286, EC 1.2.1.3). Catalysed by aldehyde dehydrogenase (NAD+): C6568_01395.
  trans-1,3-Dichloropropene <=> trans-3-Chloro-2-propene-1-ol. trans-1,3-Dichloropropene + H2O <=> trans-3-Chloro-2-propene-1-ol + Hydrochloric acid (R05367, EC 3.8.1.5). Catalysed by haloalkane dehalogenase: C6568_01500.
  trans-3-Chloro-2-propene-1-ol <=> trans-3-Chloroallyl aldehyde. trans-3-Chloro-2-propene-1-ol + NAD+ <=> trans-3-Chloroallyl aldehyde + NADH + H+ (R05233, EC 1.1.1.1). Catalysed by S-(hydroxymethyl)glutathione dehydrogenase / alcohol dehydrogenase: C6568_02135; alcohol dehydrogenase, propanol-preferring: C6568_00595.
  trans-3-Chloroallyl aldehyde <=> trans-3-Chloroacrylic acid. trans-3-Chloroallyl aldehyde + H2O <=> trans-3-Chloroacrylic acid + 2 H+ (R05237, EC 1.2.1.3). Catalysed by aldehyde dehydrogenase (NAD+): C6568_01395.
  cis-1,3-Dichloropropene <=> cis-3-Chloro-2-propene-1-ol. cis-1,3-Dichloropropene + H2O <=> cis-3-Chloro-2-propene-1-ol + Hydrochloric acid (R05368, EC 3.8.1.5). Catalysed by haloalkane dehalogenase: C6568_01500.
  cis-3-Chloro-2-propene-1-ol <=> cis-3-Chloroallyl aldehyde. cis-3-Chloro-2-propene-1-ol + NAD+ <=> cis-3-Chloroallyl aldehyde + NADH + H+ (R05234, EC 1.1.1.1). Catalysed by S-(hydroxymethyl)glutathione dehydrogenase / alcohol dehydrogenase: C6568_02135; alcohol dehydrogenase, propanol-preferring: C6568_00595.
  cis-3-Chloroallyl aldehyde <=> cis-3-Chloroacrylic acid. cis-3-Chloroallyl aldehyde + H2O <=> cis-3-Chloroacrylic acid + 2 H+ (R05238, EC 1.2.1.3). Catalysed by aldehyde dehydrogenase (NAD+): C6568_01395.
  1,3,4,6-Tetrachloro-1,4-cyclohexadiene <=> 2,4,5-Trichloro-2,5-cyclohexadiene-1-ol. 1,3,4,6-Tetrachloro-1,4-cyclohexadiene + H2O <=> 2,4,5-Trichloro-2,5-cyclohexadiene-1-ol + Hydrochloric acid (R05369, EC 3.8.1.5). Catalysed by haloalkane dehalogenase: C6568_01500.
  2,4,5-Trichloro-2,5-cyclohexadiene-1-ol <=> 2,5-Dichloro-2,5-cyclohexadiene-1,4-diol. 2,4,5-Trichloro-2,5-cyclohexadiene-1-ol + H2O <=> 2,5-Dichloro-2,5-cyclohexadiene-1,4-diol + Hydrochloric acid (R05370, EC 3.8.1.5). Catalysed by haloalkane dehalogenase: C6568_01500.
  3-Vinylcatechol <=> 2-Hydroxy-6-oxoocta-2,4,7-trienoate. 3-Vinylcatechol + Oxygen <=> 2-Hydroxy-6-oxoocta-2,4,7-trienoate (R05404, EC 1.13.11.2). Catalysed by catechol 2,3-dioxygenase: C6568_07875.
  Benzoylacetyl-CoA <=> Benzoyl-CoA. Benzoylacetyl-CoA + CoA <=> Benzoyl-CoA + Acetyl-CoA (R05506, EC 2.3.1.16). Catalysed by acetyl-CoA acyltransferase: C6568_05355, C6568_08460.
  3-(3-Hydroxyphenyl)propanoic acid <=> 3-(2,3-Dihydroxyphenyl)propanoate. 3-(3-Hydroxyphenyl)propanoic acid + Oxygen + NADH + H+ <=> 3-(2,3-Dihydroxyphenyl)propanoate + H2O + NAD+ (R06786, EC 1.14.13.127). Catalysed by 3-(3-hydroxy-phenyl)propionate hydroxylase: C6568_02005.
  4-Chlorocatechol <=> 5-Chloro-2-hydroxymuconic semialdehyde. 4-Chlorocatechol + Oxygen <=> 5-Chloro-2-hydroxymuconic semialdehyde (R05406, EC 1.13.11.2). Catalysed by catechol 2,3-dioxygenase: C6568_07875.
  cis-2-Chloro-4-carboxymethylenebut-2-en-1,4-olide <=> 2-Chloromaleylacetate. cis-2-Chloro-4-carboxymethylenebut-2-en-1,4-olide + H2O <=> 2-Chloromaleylacetate (R05511, EC 3.1.1.45). Catalysed by carboxymethylenebutenolidase: C6568_03460, C6568_07710.
  trans-4-Carboxymethylenebut-2-en-4-olide <=> 2-Maleylacetate. trans-4-Carboxymethylenebut-2-en-4-olide + H2O <=> 2-Maleylacetate (R06838, EC 3.1.1.45). Catalysed by carboxymethylenebutenolidase: C6568_03460, C6568_07710.
  (4S,7R)-4-Isopropenyl-7-methyl-2-oxo-oxepanone <=> (3S)-6-Hydroxy-3-isopropenyl-heptanoate. (4S,7R)-4-Isopropenyl-7-methyl-2-oxo-oxepanone + H2O <=> (3S)-6-Hydroxy-3-isopropenyl-heptanoate (R06392, EC 3.1.1.83). Catalysed by epsilon-lactone hydrolase: C6568_17105.
  2,5-Dichloro-carboxymethylenebut-2-en-4-olide <=> 2,5-Dichloro-4-oxohex-2-enedioate. 2,5-Dichloro-carboxymethylenebut-2-en-4-olide + H2O <=> 2,5-Dichloro-4-oxohex-2-enedioate (R06835, EC 3.1.1.45). Catalysed by carboxymethylenebutenolidase: C6568_03460, C6568_07710.
  1-Hydroxymethylnaphthalene <=> 1-Naphthaldehyde. 1-Hydroxymethylnaphthalene + NAD+ <=> 1-Naphthaldehyde + NADH + H+ (R06917, EC 1.1.1.1). Catalysed by S-(hydroxymethyl)glutathione dehydrogenase / alcohol dehydrogenase: C6568_02135; alcohol dehydrogenase, propanol-preferring: C6568_00595.
  (2-Naphthyl)methanol <=> 2-Naphthaldehyde. (2-Naphthyl)methanol + NAD+ <=> 2-Naphthaldehyde + NADH + H+ (R06927, EC 1.1.1.1). Catalysed by S-(hydroxymethyl)glutathione dehydrogenase / alcohol dehydrogenase: C6568_02135; alcohol dehydrogenase, propanol-preferring: C6568_00595.
  beta-1,2,3,4,5,6-Hexachlorocyclohexane <=> beta-2,3,4,5,6-Pentachlorocyclohexanol. beta-1,2,3,4,5,6-Hexachlorocyclohexane + H2O <=> beta-2,3,4,5,6-Pentachlorocyclohexanol + Hydrochloric acid (R07669, EC 3.8.1.5). Catalysed by haloalkane dehalogenase: C6568_01500.
  beta-2,3,4,5,6-Pentachlorocyclohexanol <=> beta-2,3,5,6-Tetrachloro-1,4-cyclohexanediol. beta-2,3,4,5,6-Pentachlorocyclohexanol + H2O <=> beta-2,3,5,6-Tetrachloro-1,4-cyclohexanediol + Hydrochloric acid (R07670, EC 3.8.1.5). Catalysed by haloalkane dehalogenase: C6568_01500.
  Trinitrotoluene <=> 4-Hydroxylamino-2,6-dinitrotoluene. Trinitrotoluene + 2 NADPH + 2 H+ <=> 4-Hydroxylamino-2,6-dinitrotoluene + 2 NADP+ + H2O (R08014, EC 1.-.-.-). Catalysed by N-ethylmaleimide reductase: C6568_08755, C6568_11535.
  Trinitrotoluene <=> 4-Hydroxylamino-2,6-dinitrotoluene. Trinitrotoluene + 2 NADH + 2 H+ <=> 4-Hydroxylamino-2,6-dinitrotoluene + 2 NAD+ + H2O (R08017, EC 1.-.-.-). Catalysed by N-ethylmaleimide reductase: C6568_08755, C6568_11535.
  Trinitrotoluene <=> 2-Hydroxylamino-4,6-dinitrotoluene. Trinitrotoluene + 2 NADH + 2 H+ <=> 2-Hydroxylamino-4,6-dinitrotoluene + 2 NAD+ + H2O (R08042, EC 1.-.-.-). Catalysed by N-ethylmaleimide reductase: C6568_08755, C6568_11535.
  Links (R)-(+)-Citronellal and Citronellate. (R)-(+)-Citronellal + NAD+ + H2O <=> Citronellate + NADH + H+ (R08087, EC 1.2.1.-). Catalysed by citronellol/citronellal dehydrogenase: C6568_13655.
  Citronellyl-CoA <=> Geranoyl-CoA. Citronellyl-CoA + Acceptor <=> Geranoyl-CoA + Reduced acceptor (R08089, EC 1.3.99.-). Catalysed by citronellyl-CoA dehydrogenase: C6568_08045.
  Links (S)-(-)-Citronellal and Citronellate. (S)-(-)-Citronellal + NAD+ + H2O <=> Citronellate + NADH + H+ (R08096, EC 1.2.1.-). Catalysed by citronellol/citronellal dehydrogenase: C6568_13655.
  5-Fluoromuconolactone <=> 2-Maleylacetate. 5-Fluoromuconolactone + H2O <=> 2-Maleylacetate + Hydrofluoric acid (R08120, EC 3.1.1.45). Catalysed by carboxymethylenebutenolidase: C6568_03460, C6568_07710.
  4-Fluoromuconolactone <=> 2-Maleylacetate. 4-Fluoromuconolactone + H2O <=> 2-Maleylacetate + Hydrofluoric acid (R08121, EC 3.1.1.45). Catalysed by carboxymethylenebutenolidase: C6568_03460, C6568_07710.
  2,3,5-Trichlorodienelactone <=> 2,3,5-Trichloromaleylacetate. 2,3,5-Trichlorodienelactone + H2O <=> 2,3,5-Trichloromaleylacetate (R09136, EC 3.1.1.45). Catalysed by carboxymethylenebutenolidase: C6568_03460, C6568_07710.
  3-Chloro-2-methyldienelactone <=> 3-Chloro-2-methylmaleylacetate. 3-Chloro-2-methyldienelactone + H2O <=> 3-Chloro-2-methylmaleylacetate (R09220, EC 3.1.1.45). Catalysed by carboxymethylenebutenolidase: C6568_03460, C6568_07710.
  2-Chloro-5-methyl-cis-dienelactone <=> 2-Chloro-5-methylmaleylacetate. 2-Chloro-5-methyl-cis-dienelactone + H2O <=> 2-Chloro-5-methylmaleylacetate (R09222, EC 3.1.1.45). Catalysed by carboxymethylenebutenolidase: C6568_03460, C6568_07710.
  5-Androstene-3,17-dione <=> Androstenedione (R09955, EC 5.3.3.1). Catalysed by steroid Delta-isomerase: C6568_15080.
  Links beta-Citronellol and (R)-(+)-Citronellal. beta-Citronellol + NAD+ <=> (R)-(+)-Citronellal + NADH + H+ (R10125, EC 1.1.1.-). Catalysed by citronellol/citronellal dehydrogenase: C6568_13655.
  Links (-)-Citronellol and (S)-(-)-Citronellal. (-)-Citronellol + NAD+ <=> (S)-(-)-Citronellal + NADH + H+ (R10126, EC 1.1.1.-). Catalysed by citronellol/citronellal dehydrogenase: C6568_13655.
  3,24-Dioxocholest-4-en-26-oyl-CoA <=> 3-Oxochol-4-en-24-oyl-CoA. 3,24-Dioxocholest-4-en-26-oyl-CoA + CoA <=> 3-Oxochol-4-en-24-oyl-CoA + Propanoyl-CoA (R13467, EC 2.3.1.16). Catalysed by acetyl-CoA acyltransferase: C6568_05355, C6568_08460.
  3,22-Dioxochol-4-en-24-oyl-CoA <=> 3-Oxopregnene-20-carboxyl-CoA. 3,22-Dioxochol-4-en-24-oyl-CoA + CoA <=> 3-Oxopregnene-20-carboxyl-CoA + Acetyl-CoA (R13471, EC 2.3.1.16). Catalysed by acetyl-CoA acyltransferase: C6568_05355, C6568_08460.
  3-[(3aS,4S,5R,7aS)-5-Hydroxy-7a-methyl-1-oxooctahydro-1H-inden-4-yl]-3-oxopropanoyl-CoA <=> (3aS,4S,5R,7aS)-5-Hydroxy-7a-methyl-1-oxooctahydro-1H-indene-4-carboxyl-CoA + Acetyl-CoA. 3-[(3aS,4S,5R,7aS)-5-Hydroxy-7a-methyl-1-oxooctahydro-1H-inden-4-yl]-3-oxopropanoyl-CoA + CoA <=> (3aS,4S,5R,7aS)-5-Hydroxy-7a-methyl-1-oxooctahydro-1H-indene-4-carboxyl-CoA + Acetyl-CoA (R13479, EC 2.3.1.16). Catalysed by acetyl-CoA acyltransferase: C6568_05355, C6568_08460.
  9-Carboxy-6-methyl-3,7-dioxononanoyl-CoA <=> 7-Carboxy-4-methyl-5-oxoheptanoyl-CoA. 9-Carboxy-6-methyl-3,7-dioxononanoyl-CoA + CoA <=> 7-Carboxy-4-methyl-5-oxoheptanoyl-CoA + Acetyl-CoA (R13483, EC 2.3.1.16). Catalysed by acetyl-CoA acyltransferase: C6568_05355, C6568_08460.

[Other genes on the map]
  fdx (C6568_17315): ISC system 2Fe-2S type ferredoxin [K04755]

This pathway is Microbial metabolism in diverse environments - Melaminivora suipulveris.
KEGG pathway mela01120

[Modules complete in this genome]
  Pentose phosphate pathway, non-oxidative phase, fructose-6P => ribose-5P (M00007)
  Benzene degradation, benzene => catechol (M00548)
  Sulfur oxidation, SOX system, thiosulfate => sulfate (M00595)
  Catechol meta-cleavage, catechol => acetyl-CoA / 4-methylcatechol => propanoyl-CoA (M00569)
  Phosphate acetyltransferase-acetate kinase pathway, acetyl-CoA => acetate (M00579)
  CAM (Crassulacean acid metabolism), dark (M00168)
  Sulfide oxidation, sulfide => sulfur (M00985)

[Related pathways]
  Glycolysis / Gluconeogenesis; Citrate cycle (TCA cycle); Pentose phosphate pathway; Pentose and glucuronate interconversions; Fructose and mannose metabolism; Ascorbate and aldarate metabolism; Purine metabolism; Glycine, serine and threonine metabolism; Lysine biosynthesis; Lysine degradation; Tyrosine metabolism; Phenylalanine metabolism; Chlorocyclohexane and chlorobenzene degradation; Benzoate degradation; Fluorobenzoate degradation; Inositol phosphate metabolism; Pyruvate metabolism; Dioxin degradation; Xylene degradation; Toluene degradation; Chloroalkane and chloroalkene degradation; Naphthalene degradation; Aminobenzoate degradation; Glyoxylate and dicarboxylate metabolism; Nitrotoluene degradation; Styrene degradation; Methane metabolism; Carbon fixation by Calvin cycle; Other carbon fixation pathways; Vitamin B6 metabolism; Nicotinate and nicotinamide metabolism; Limonene degradation; Pinene, camphor and geraniol degradation; Nitrogen metabolism; Sulfur metabolism; Caprolactam degradation; Steroid degradation
